Fatty acid elongation (odd-chain) in Homo sapiens
Subsystem of ecModel_batch (SysBioChalmers/EnzymeConstrained_humanModels), a genome-scale metabolic model of Homo sapiens. It holds 36 reactions and 10 genes.

1. (arm)
   H+ + heptadecanoyl-CoA + malonyl-CoA → pmet_HMR_2259  (cytosol)
   Genes: ELOVL5 or ELOVL1 or ELOVL4 or ELOVL6

2. (No1)
   0.00010288 prot_Q9NYP7 [extracellular] + pmet_HMR_2259 [cytosol] → 3-oxononadecanoyl-CoA [cytosol] + CO2 [cytosol] + CoA [cytosol]
   Genes: ELOVL5

3. (No1)
   3-oxononadecanoyl-CoA [cytosol] + H+ [cytosol] + NADPH [cytosol] + 4.7893e-05 prot_Q53GQ0 [extracellular] → 3-hydroxynonadecanoyl-CoA [cytosol] + NADP+ [cytosol]
   Genes: HSD17B12

4. (arm)
   3-hydroxynonadecanoyl-CoA → pmet_HMR_2261  (cytosol)
   Genes: HACD3 or HIGD2A or HACD1 or HACD2

5. (No1)
   6.6138e-11 prot_Q9P035 [extracellular] + pmet_HMR_2261 [cytosol] → (2E)-nonadecenoyl-CoA [cytosol] + H2O [cytosol]
   Genes: HACD3

6. (No1)
   (2E)-nonadecenoyl-CoA [cytosol] + H+ [cytosol] + NADPH [cytosol] + 0.0016244 prot_Q9NZ01 [extracellular] → NADP+ [cytosol] + nonadecanoyl-CoA [cytosol]
   Genes: TECR

7. (arm)
   H+ + malonyl-CoA + nonadecanoyl-CoA → pmet_HMR_2263  (cytosol)
   Genes: ELOVL5 or ELOVL1 or ELOVL4 or ELOVL6

8. (No1)
   0.00010288 prot_Q9NYP7 [extracellular] + pmet_HMR_2263 [cytosol] → 3-oxoheneicosanoyl-CoA [cytosol] + CO2 [cytosol] + CoA [cytosol]
   Genes: ELOVL5

9. (No1)
   3-oxoheneicosanoyl-CoA [cytosol] + H+ [cytosol] + NADPH [cytosol] + 4.7893e-05 prot_Q53GQ0 [extracellular] → 3-hydroxyheneicosanoyl-CoA [cytosol] + NADP+ [cytosol]
   Genes: HSD17B12

10. (arm)
   3-hydroxyheneicosanoyl-CoA → pmet_HMR_2265  (cytosol)
   Genes: HACD3 or HIGD2A or HACD1 or HACD2

11. (No1)
   6.6138e-11 prot_Q9P035 [extracellular] + pmet_HMR_2265 [cytosol] → (2E)-heneicosenoyl-CoA [cytosol] + H2O [cytosol]
   Genes: HACD3

12. (No1)
   (2E)-heneicosenoyl-CoA [cytosol] + H+ [cytosol] + NADPH [cytosol] + 0.0016244 prot_Q9NZ01 [extracellular] → heneicosanoyl-CoA [cytosol] + NADP+ [cytosol]
   Genes: TECR

13. (arm)
   H+ + heneicosanoyl-CoA + malonyl-CoA → pmet_HMR_2267  (cytosol)
   Genes: ELOVL5 or ELOVL1 or ELOVL4 or ELOVL6

14. (No1)
   0.00010288 prot_Q9NYP7 [extracellular] + pmet_HMR_2267 [cytosol] → 3-oxotricosanoyl-CoA [cytosol] + CO2 [cytosol] + CoA [cytosol]
   Genes: ELOVL5

15. (No1)
   3-oxotricosanoyl-CoA [cytosol] + H+ [cytosol] + NADPH [cytosol] + 4.7893e-05 prot_Q53GQ0 [extracellular] → 3-hydroxytricosanoyl-CoA [cytosol] + NADP+ [cytosol]
   Genes: HSD17B12

16. (arm)
   3-hydroxytricosanoyl-CoA → pmet_HMR_2269  (cytosol)
   Genes: HACD3 or HIGD2A or HACD1 or HACD2

17. (No1)
   6.6138e-11 prot_Q9P035 [extracellular] + pmet_HMR_2269 [cytosol] → (2E)-tricosenoyl-CoA [cytosol] + H2O [cytosol]
   Genes: HACD3

18. (No1)
   (2E)-tricosenoyl-CoA [cytosol] + H+ [cytosol] + NADPH [cytosol] + 0.0016244 prot_Q9NZ01 [extracellular] → NADP+ [cytosol] + tricosanoyl-CoA [cytosol]
   Genes: TECR

19. (No2)
   6.6138e-11 prot_Q9BW72 [extracellular] + pmet_HMR_2269 [cytosol] → (2E)-tricosenoyl-CoA [cytosol] + H2O [cytosol]
   Genes: HIGD2A

20. (No3)
   6.6138e-11 prot_B0YJ81 [extracellular] + pmet_HMR_2269 [cytosol] → (2E)-tricosenoyl-CoA [cytosol] + H2O [cytosol]
   Genes: HACD1

21. (No4)
   6.6138e-11 prot_Q6Y1H2 [extracellular] + pmet_HMR_2269 [cytosol] → (2E)-tricosenoyl-CoA [cytosol] + H2O [cytosol]
   Genes: HACD2

22. (No2)
   0.00010288 prot_Q9BW60 [extracellular] + pmet_HMR_2267 [cytosol] → 3-oxotricosanoyl-CoA [cytosol] + CO2 [cytosol] + CoA [cytosol]
   Genes: ELOVL1

23. (No3)
   0.00010288 prot_Q9GZR5 [extracellular] + pmet_HMR_2267 [cytosol] → 3-oxotricosanoyl-CoA [cytosol] + CO2 [cytosol] + CoA [cytosol]
   Genes: ELOVL4

24. (No4)
   0.00010288 prot_Q9H5J4 [extracellular] + pmet_HMR_2267 [cytosol] → 3-oxotricosanoyl-CoA [cytosol] + CO2 [cytosol] + CoA [cytosol]
   Genes: ELOVL6

25. (No2)
   6.6138e-11 prot_Q9BW72 [extracellular] + pmet_HMR_2265 [cytosol] → (2E)-heneicosenoyl-CoA [cytosol] + H2O [cytosol]
   Genes: HIGD2A

26. (No3)
   6.6138e-11 prot_B0YJ81 [extracellular] + pmet_HMR_2265 [cytosol] → (2E)-heneicosenoyl-CoA [cytosol] + H2O [cytosol]
   Genes: HACD1

27. (No4)
   6.6138e-11 prot_Q6Y1H2 [extracellular] + pmet_HMR_2265 [cytosol] → (2E)-heneicosenoyl-CoA [cytosol] + H2O [cytosol]
   Genes: HACD2

28. (No2)
   0.00010288 prot_Q9BW60 [extracellular] + pmet_HMR_2263 [cytosol] → 3-oxoheneicosanoyl-CoA [cytosol] + CO2 [cytosol] + CoA [cytosol]
   Genes: ELOVL1

29. (No3)
   0.00010288 prot_Q9GZR5 [extracellular] + pmet_HMR_2263 [cytosol] → 3-oxoheneicosanoyl-CoA [cytosol] + CO2 [cytosol] + CoA [cytosol]
   Genes: ELOVL4

30. (No4)
   0.00010288 prot_Q9H5J4 [extracellular] + pmet_HMR_2263 [cytosol] → 3-oxoheneicosanoyl-CoA [cytosol] + CO2 [cytosol] + CoA [cytosol]
   Genes: ELOVL6

31. (No2)
   6.6138e-11 prot_Q9BW72 [extracellular] + pmet_HMR_2261 [cytosol] → (2E)-nonadecenoyl-CoA [cytosol] + H2O [cytosol]
   Genes: HIGD2A

32. (No3)
   6.6138e-11 prot_B0YJ81 [extracellular] + pmet_HMR_2261 [cytosol] → (2E)-nonadecenoyl-CoA [cytosol] + H2O [cytosol]
   Genes: HACD1

33. (No4)
   6.6138e-11 prot_Q6Y1H2 [extracellular] + pmet_HMR_2261 [cytosol] → (2E)-nonadecenoyl-CoA [cytosol] + H2O [cytosol]
   Genes: HACD2

34. (No2)
   0.00010288 prot_Q9BW60 [extracellular] + pmet_HMR_2259 [cytosol] → 3-oxononadecanoyl-CoA [cytosol] + CO2 [cytosol] + CoA [cytosol]
   Genes: ELOVL1

35. (No3)
   0.00010288 prot_Q9GZR5 [extracellular] + pmet_HMR_2259 [cytosol] → 3-oxononadecanoyl-CoA [cytosol] + CO2 [cytosol] + CoA [cytosol]
   Genes: ELOVL4

36. (No4)
   0.00010288 prot_Q9H5J4 [extracellular] + pmet_HMR_2259 [cytosol] → 3-oxononadecanoyl-CoA [cytosol] + CO2 [cytosol] + CoA [cytosol]
   Genes: ELOVL6

Genes: ELOVL5, ELOVL1, ELOVL4, ELOVL6, HSD17B12, HACD3, HIGD2A, HACD1, HACD2, TECR